One subsystem of MegaModel for ASV00175 from 6 GCFs (ModelSEED/ProjectNotebooks), a genome-scale metabolic model of an organism or community that the file does not name: 38 reactions and 35 genes.
The model file names no subsystems; reactions are grouped by the subsystem or pathway that their identifiers have in BiGG, VMH, KEGG or MetaCyc, so a group may be only a fragment of its pathway.

- 2-Inosose → D-2,3-Diketo 4-deoxy-epi-inositol + H2O in the cytosol. 2-Inosose dehydratase (EC 4.2.1.44), encoded by Kytococcus_sedentarius_262_KSED__.RAST.CDS.887.
- Arbutin 6-phosphate + H2O → Hydroquinone + D-Glucose 6-phosphate in the cytosol. Arbutin 6-phosphate glucohydrolase (EC 3.2.1.86), encoded by Kytococcus_sedentarius_262_KSED__.RAST.CDS.839.
- D-Glucose 1-phosphate ⇌ D-Glucose 6-phosphate in the cytosol. Phosphoglucomutase (EC 5.4.2.2, 5.4.2.5, 5.4.2.8), encoded by Kytococcus_sedentarius_262_KSED__.RAST.CDS.1055.
- D-Glyceraldehyde + H+ + NADH ⇌ Glycerol + NAD+ in the cytosol. alcohol dehydrogenase (glycerol) (EC 1.1.1.1), encoded by Kytococcus_sedentarius_262_KSED__.RAST.CDS.1822 or Kytococcus_sedentarius_262_KSED__.RAST.CDS.895.
- ATP + Glycerol → ADP + Glycerol 3-phosphate + H+ in the cytosol. Glycerol Kinase (EC 2.7.1.30), encoded by Kytococcus_sedentarius_262_KSED__.RAST.CDS.844.
- Glycerol 3-phosphate + NADP+ → Dihydroxyacetone phosphate + H+ + NADPH in the cytosol. glycerol-3-phosphate dehydrogenase (NADP) (EC 1.1.1.94), encoded by Kytococcus_sedentarius_262_KSED__.RAST.CDS.1819.
- N-acetyl-D-mannosamine 6-phosphate(2-) ⇌ N-acetyl-D-glucosamine 6-phosphate(2-) in the cytosol. N-acetylmannosamine 6-phosphate epimerase (EC 5.1.3.9), encoded by Kytococcus_sedentarius_262_KSED__.RAST.CDS.688.
- N-acetyl-D-glucosamine 6-phosphate(2-) + H2O → D-Glucosamine 6-phosphate + Acetate in the cytosol. N-Acetylglucosamine-6-Phosphate Deacetylase (EC 3.5.1.25), encoded by Kytococcus_sedentarius_262_KSED__.RAST.CDS.1907.
- D-Glucosamine 6-phosphate + H2O → D-Fructose 6-phosphate + Ammonium in the cytosol. Glucosamine-6-Phosphate Deaminase (EC 3.5.99.6), encoded by Kytococcus_sedentarius_262_KSED__.RAST.CDS.119.
- D-Mannose 6-phosphate ⇌ D-Fructose 6-phosphate in the cytosol. Mannose-6-Phosphate Isomerase (EC 5.3.1.8), encoded by Kytococcus_sedentarius_262_KSED__.RAST.CDS.1307.
- 6-Phospho-beta-D-glucosyl-(1,4)-D-glucose + H2O → D-Glucose 6-phosphate + D-glucose in the cytosol. 6-phospho-beta-glucosidase (EC 3.2.1.86), encoded by Kytococcus_sedentarius_262_KSED__.RAST.CDS.839.
- D-glucose ⇌ D-Fructose in the cytosol. xylose isomerase (EC 5.3.1.5), encoded by Kytococcus_sedentarius_262_KSED__.RAST.CDS.1796.
- D-Fructose + ATP → ADP + D-Fructose 6-phosphate + H+ in the cytosol. Hexokinase (D-Fructose:ATP) (EC 2.7.1.1, 2.7.1.4), encoded by Kytococcus_sedentarius_262_KSED__.RAST.CDS.1383 or Kytococcus_sedentarius_262_KSED__.RAST.CDS.1174.
- ATP + 2-deoxy-5-keto-D-gluconic acid → 6-phosphonato-5-dehydro-2-deoxy-D-gluconate(3-) + ADP + H+ in the cytosol. 2-Deoxy-5-Keto-D-gluconate kinase (EC 2.7.1.92), encoded by Kytococcus_sedentarius_262_KSED__.RAST.CDS.891 and Kytococcus_sedentarius_262_KSED__.RAST.CDS.892.
- glycerone + Phosphoenolpyruvate → Dihydroxyacetone phosphate + Pyruvate in the cytosol. Dihydroxyacetone phosphotransferase (EC 2.7.1.121), encoded by Kytococcus_sedentarius_262_KSED__.RAST.CDS.1164 or Kytococcus_sedentarius_262_KSED__.RAST.CDS.1164 or Kytococcus_sedentarius_262_KSED__.RAST.CDS.1163 or Kytococcus_sedentarius_262_KSED__.RAST.CDS.1164 or Kytococcus_sedentarius_262_KSED__.RAST.CDS.1162.
- 2-deoxy-D-ribose + ATP → 2-deoxy-D-ribose 5-phosphate(2-) + ADP + H+ in the cytosol. Deoxyribokinase (EC 2.7.1.15), encoded by Kytococcus_sedentarius_262_KSED__.RAST.CDS.2127.
- L-fucose ⇌ L-fuculose in the cytosol. L-fucose isomerase (EC 5.3.1.25), encoded by Kytococcus_sedentarius_262_KSED__.RAST.CDS.715.
- Lactose + H2O → D-Galactose + D-glucose in the cytosol. b-galactosidase (EC 3.2.1.23), encoded by Kytococcus_sedentarius_262_KSED__.RAST.CDS.1661 or Kytococcus_sedentarius_262_KSED__.RAST.CDS.1497.
- 2-Oxobutanoate + CoA → Formate + Propanoyl-CoA in the cytosol. 2-Oxobutanoate formate lyase (EC 2.3.1.54), encoded by Kytococcus_sedentarius_262_KSED__.RAST.CDS.1884 or Kytococcus_sedentarius_262_KSED__.RAST.CDS.1883.
- phosphate + Propanoyl-CoA → CoA + Propanoyl phosphate in the cytosol. Phosphate acetyltransferase (EC 2.3.1.8), encoded by Kytococcus_sedentarius_262_KSED__.RAST.CDS.1439.
- Propanoyl phosphate + ADP ⇌ Propionate + ATP in the cytosol. Propionate kinase (EC 2.7.2.1), encoded by Kytococcus_sedentarius_262_KSED__.RAST.CDS.1440.
- 2-phosphonatoglycolate(3-) + H2O → glycolate + phosphate in the cytosol. Phosphoglycolate Phosphatase (EC 3.1.3.18), encoded by Kytococcus_sedentarius_262_KSED__.RAST.CDS.622.
- D-ribose + ATP → ADP + H+ + alpha-D-Ribose 5-phosphate in the cytosol. Ribokinase (EC 2.7.1.15), encoded by Kytococcus_sedentarius_262_KSED__.RAST.CDS.2127.
- L-Ribulose + ATP → L-Ribulose 5-phosphate + ADP + H+ in the cytosol. L-ribulokinase (L-ribulose) (EC 2.7.1.16), encoded by Kytococcus_sedentarius_262_KSED__.RAST.CDS.184.
- L-Rhamnulose + ATP → L-Rhamnulose 1-phosphate + ADP + H+ in the cytosol. rhamnulokinase (EC 2.7.1.5), encoded by Kytococcus_sedentarius_262_KSED__.RAST.CDS.716.
- Sucrose + H2O → D-Fructose + D-glucose in the cytosol. sucrose hydrolyzing enzyme (EC 3.2.1.26), encoded by Kytococcus_sedentarius_262_KSED__.RAST.CDS.2138.
- UDPglucose ⇌ UDP-D-galactose(2-) in the cytosol. UDPglucose 4-Epimerase (EC 5.1.3.2), encoded by Kytococcus_sedentarius_262_KSED__.RAST.CDS.907 or Kytococcus_sedentarius_262_KSED__.RAST.CDS.22.
- aldehydo-D-xylose ⇌ D-xylulose in the cytosol. xylose isomerase (EC 5.3.1.5), encoded by Kytococcus_sedentarius_262_KSED__.RAST.CDS.1796.
- ATP + D-xylulose → ADP + H+ + D-xylulose 5-phosphate(2-) in the cytosol. Xylulokinase (EC 2.7.1.17), encoded by Kytococcus_sedentarius_262_KSED__.RAST.CDS.1797.
- Maltose + maltotriose → D-glucose + Maltotetraose in the cytosol. Amylomaltase (maltotriose) (EC 2.4.1.25), encoded by Kytococcus_sedentarius_262_KSED__.RAST.CDS.421.
- Maltose + Maltotetraose → maltopentaose + D-glucose in the cytosol. Amylomaltase (maltotetraose) (EC 2.4.1.25), encoded by Kytococcus_sedentarius_262_KSED__.RAST.CDS.421.
- Maltose + maltopentaose → Maltohexaose + D-glucose in the cytosol. Amylomaltase (maltopentaose) (EC 2.4.1.25), encoded by Kytococcus_sedentarius_262_KSED__.RAST.CDS.421.
- Maltose + Maltohexaose → maltoheptaose + D-glucose in the cytosol. Amylomaltase (maltohexaose) (EC 2.4.1.25), encoded by Kytococcus_sedentarius_262_KSED__.RAST.CDS.421.
- H2O + maltoheptaose → D-glucose + Maltohexaose in the cytosol. Maltodextrin glucosidase (maltoheptaose) (EC 3.2.1.1), encoded by Kytococcus_sedentarius_262_KSED__.RAST.CDS.2138.
- H2O + Maltohexaose → D-glucose + maltopentaose in the cytosol. Maltodextrin glucosidase (maltohexaose) (EC 3.2.1.1), encoded by Kytococcus_sedentarius_262_KSED__.RAST.CDS.2138.
- H2O + maltopentaose → D-glucose + Maltotetraose in the cytosol. Maltodextrin glucosidase (maltopentaose) (EC 3.2.1.1), encoded by Kytococcus_sedentarius_262_KSED__.RAST.CDS.2138.
- H2O + Maltotetraose → D-glucose + maltotriose in the cytosol. Maltodextrin glucosidase (maltotetraose) (EC 3.2.1.1), encoded by Kytococcus_sedentarius_262_KSED__.RAST.CDS.2138.
- H2O + maltotriose → D-glucose + Maltose in the cytosol. Maltodextrin Glucosidase (Maltotriose) (EC 3.2.1.20), encoded by Kytococcus_sedentarius_262_KSED__.RAST.CDS.2138.

Subsystem: Alternate Carbon Metabolism